Glycerophospholipid metabolism in Enterococcus pallens DSM 15690
Subsystem of AGORA2 Enterococcus pallens DSM 15690, a genome-scale metabolic model of Enterococcus pallens DSM 15690, version 2.01. It holds 155 reactions and 27 genes.

1. 1,3-propanediol dehydrogenase, reversible, EC 1.1.1.202
   3-Hydroxypropanal + H+ + NADH <=> Propane-1,3-diol + NAD+  (cytosol)
   Genes: RV10_RS03775

2. 14-methyl-hexa-decanoyl-ACP[acyl-carrier-protein] transferase, EC 2.3.1.180
   14-methyl-hexa-decanoyl-ACP + CoA <=> acyl carrier protein + fa12coa,Anteiso-C17:0 CoA Anteisoheptadecanoyl-CoA  (cytosol)
   Genes: RV10_RS01215

3. 2-methylbutanoyl-CoA[acyl-carrier-protein] transferase, EC 2.3.1.180
   2-methylbutanoyl-CoA(4-) + acyl carrier protein <=> 2-methylbutanoyl-ACP,2-methylbutyryl-ACP + CoA  (cytosol)
   Genes: RV10_RS01215

4. 12-methyl-tetra-decanoyl-ACP[acyl-carrier-protein] transferase, EC 2.3.1.180
   12-methyl-tetra-decanoyl-ACP + CoA <=> acyl carrier protein + fa4coa,Anteiso-C15:0 CoA Anteisopentadecanoyl-CoA  (cytosol)
   Genes: RV10_RS01215

5. 2-methylpropionyl-CoA[acyl-carrier-protein] transferase, EC 2.3.1.180
   acyl carrier protein + isobutyryl-CoA(4-) <=> 2-methylpropionyl-ACP,isobutyryl-ACP + CoA  (cytosol)
   Genes: RV10_RS01215

6. 14-methyl-pentadecanoyl-ACP[acyl-carrier-protein] transferase, EC 2.3.1.180
   14-methyl-pentadecanoyl-ACP + CoA <=> acyl carrier protein + fa6coa,Iso-C16:0 CoA Isohexadecanoyl-CoA  (cytosol)
   Genes: RV10_RS01215

7. 15-methyl-hexa-decanoyl-ACP[acyl-carrier-protein] transferase, EC 2.3.1.180
   15-methyl-hexa-decanoyl-ACP + CoA <=> acyl carrier protein + fa11coa, Iso-C17:0 CoA Isoheptadecanoyl-CoA  (cytosol)
   Genes: RV10_RS01215

8. 13-methyl-tetra-decanoyl-ACP[acyl-carrier-protein] transferase, EC 2.3.1.180
   13-methyl-tetra-decanoyl-ACP + CoA <=> acyl carrier protein + fa3coa,Iso-C15:0 CoA Isopentadecanoyl-CoA  (cytosol)
   Genes: RV10_RS01215

9. 12-methyl-tridecanoyl-ACP[acyl-carrier-protein] transferase, EC 2.3.1.180
   12-methyl-tridecanoyl-ACP + CoA <=> acyl carrier protein + fa1coa,Iso-C14:0 CoA Isotetradecanoyl-CoA  (cytosol)
   Genes: RV10_RS01215

10. 3-methylbutanoyl-CoA[acyl-carrier-protein] transferase, EC 2.3.1.180
   acyl carrier protein + Isovaleryl-CoA <=> 3-methylbutanoyl-ACP,isovaleryl-ACP + CoA  (cytosol)
   Genes: RV10_RS01215

11. hexadecanoyl-ACP[acyl-carrier-protein] transferase, EC 2.3.1.180
   CoA + Palmitoyl-ACP (n-C16:0ACP) <=> acyl carrier protein + Palmitoyl-CoA (n-C16:0CoA)  (cytosol)
   Genes: RV10_RS01215

12. stearyl-ACP[acyl-carrier-protein] transferase, EC 2.3.1.180
   CoA + Octadecanoyl-ACP (n-C18:0ACP) <=> acyl carrier protein + Stearoyl-CoA (n-C18:0CoA)  (cytosol)
   Genes: RV10_RS01215

13. tetradecanoyl-ACP[acyl-carrier-protein] transferase, EC 2.3.1.180
   CoA + Myristoyl-ACP (n-C14:0ACP) <=> acyl carrier protein + Tetradecanoyl-CoA (n-C14:0CoA)  (cytosol)
   Genes: RV10_RS01215

14. myristoyl-1-acylglycerol-3-phosphate O-acyltransferase, EC 2.3.1.51
   1-tetradecanoyl-sn-glycerol 3-phosphate + Tetradecanoyl-CoA (n-C14:0CoA) => CoA + 1,2-ditetradecanoyl-sn-glycerol 3-phosphate  (cytosol)
   Genes: RV10_RS00485

15. CDP-diacylglycerol synthetase (n-C14:0), EC 2.7.7.41
   CTP + H+ + 1,2-ditetradecanoyl-sn-glycerol 3-phosphate => CDP-1,2-ditetradecanoylglycerol + Diphosphate  (cytosol)
   Genes: RV10_RS01600

16. Phosphatidylglycerol synthase (n-C14:0), EC 2.7.8.5
   CDP-1,2-ditetradecanoylglycerol + Glycerol 3-phosphate => CMP + H+ + Phosphatidylglycerophosphate (ditetradecanoyl, n-C14:0)  (cytosol)
   Genes: RV10_RS09580

17. stearoyl-1-acylglycerol-3-phosphate O-acyltransferase, EC 2.3.1.51
   1-octadecanoyl-sn-glycerol 3-phosphate + Stearoyl-CoA (n-C18:0CoA) => CoA + 1,2-dioctadecanoyl-sn-glycerol 3-phosphate  (cytosol)
   Genes: RV10_RS00485

18. CDP-diacylglycerol synthetase (n-C18:0), EC 2.7.7.41
   CTP + H+ + 1,2-dioctadecanoyl-sn-glycerol 3-phosphate => CDP-1,2-dioctadecanoylglycerol + Diphosphate  (cytosol)
   Genes: RV10_RS01600

19. Phosphatidylglycerol synthase (n-C18:0), EC 2.7.8.5
   CDP-1,2-dioctadecanoylglycerol + Glycerol 3-phosphate => CMP + H+ + Phosphatidylglycerophosphate (dioctadecanoyl, n-C18:0)  (cytosol)
   Genes: RV10_RS09580

20. phosphatidylglycerol phosphate phosphatase (n-C18:0), EC 3.1.3.27
   H2O + Phosphatidylglycerophosphate (dioctadecanoyl, n-C18:0) => Phosphatidylglycerol (dioctadecanoyl, n-C18:0) + phosphate  (cytosol)

21. stearoyl-cardiolipin synthase, EC 2.7.8.-
   2 Phosphatidylglycerol (dioctadecanoyl, n-C18:0) <=> cardiolipin (tetraoctadecanoyl, n-C18:0) + Glycerol  (cytosol)
   Genes: RV10_RS03865 or RV10_RS05025

22. myristoyl-cardiolipin synthase, EC 2.7.8.-
   2 Phosphatidylglycerol (ditetradecanoyl, n-C14:0) <=> cardiolipin (tetratetradecanoyl, n-C14:0) + Glycerol  (cytosol)
   Genes: RV10_RS05025 or RV10_RS03865

23. palmitoyl-cardiolipin synthase, EC 2.7.8.-
   2 Phosphatidylglycerol (dihexadecanoyl, n-C16:0) <=> cardiolipin (tetrahexadecanoyl, n-C16:0) + Glycerol  (cytosol)
   Genes: RV10_RS03865 or RV10_RS05025

24. anteisopentadecanoyl-cardiolipin synthase, EC 2.7.8.-
   2 Phosphatidylglycerol (12-methyl-tetradecanoyl, anteiso-C15) <=> cardiolipin (12-methyl-tetradecanoyl, anteiso-C15) + Glycerol  (cytosol)
   Genes: RV10_RS05025 or RV10_RS03865

25. anteisoheptadecanoyl-cardiolipin synthase, EC 2.7.8.-
   2 Phosphatidylglycerol (14-methyl-hexadecanoyl, anteiso-C17) <=> cardiolipin (14-methyl-hexadecanoyl, anteiso-C17) + Glycerol  (cytosol)
   Genes: RV10_RS05025 or RV10_RS03865

26. isotetradecanoyl-cardiolipin synthase, EC 2.7.8.-
   2 Phosphatidylglycerol (12-methyltridecanoyl, iso-C14) <=> cardiolipin (12-methyl-tridecanoyl, iso-C14) + Glycerol  (cytosol)
   Genes: RV10_RS05025 or RV10_RS03865

27. isopentadecanoyl-cardiolipin synthase, EC 2.7.8.-
   2 Phosphatidylglycerol (13-methyltetradecanoyl, iso-C15) <=> cardiolipin (13-methyl-tetradecanoyl, iso-C15) + Glycerol  (cytosol)
   Genes: RV10_RS05025 or RV10_RS03865

28. isohexadecanoyl-cardiolipin synthase, EC 2.7.8.-
   2 Phosphatidylglycerol (14-methylpentadecanoyl, iso-C16) <=> cardiolipin (14-methyl-pentadecanoyl, iso-C16) + Glycerol  (cytosol)
   Genes: RV10_RS05025 or RV10_RS03865

29. isoheptadecanoyl-cardiolipin synthase, EC 2.7.8.-
   2 Phosphatidylglycerol (15-methyl-hexadecanoyl, iso-C17) <=> cardiolipin (15-methyl-hexadecanoyl, iso-C17) + Glycerol  (cytosol)
   Genes: RV10_RS03865 or RV10_RS05025

30. Glycerol dehydrogenase, EC 1.1.1.6
   Glycerol + NAD+ => glycerone + H+ + NADH  (cytosol)
   Genes: RV10_RS23245 or RV10_RS08825 or RV10_RS20100 or RV10_RS20545 or RV10_RS09255 or RV10_RS19650

31. Glycerol Kinase, EC 2.7.1.30
   ATP + Glycerol => ADP + Glycerol 3-phosphate + H+  (cytosol)
   Genes: RV10_RS05480 or RV10_RS20500 or RV10_RS10555

32. glycerol-3-phosphate acyltransferase (C12:0), EC 2.3.1.15
   Dodecanoyl-ACP (n-C12:0ACP) + Glycerol 3-phosphate => 1-acyl-sn-glycerol 3-phosphate(2-) + acyl carrier protein  (cytosol)
   Genes: RV10_RS02055 and RV10_RS12860

33. 1-tetradecanoyl-sn-glycerol 3-phosphate O-acyltransferase (n-C12:0), EC 2.3.1.51
   1-acyl-sn-glycerol 3-phosphate(2-) + Dodecanoyl-ACP (n-C12:0ACP) => acyl carrier protein + 1,2-didodecanoyl-sn-glycerol 3-phosphate  (cytosol)
   Genes: RV10_RS00485

34. CDP-diacylglycerol synthetase (n-C12:0), EC 2.7.7.41
   CTP + H+ + 1,2-didodecanoyl-sn-glycerol 3-phosphate => CDP-1,2-didodecanoylglycerol + Diphosphate  (cytosol)
   Genes: RV10_RS01600

35. Phosphatidylglycerol synthase (n-C12:0), EC 2.7.8.5
   CDP-1,2-didodecanoylglycerol + Glycerol 3-phosphate => CMP + H+ + Phosphatidylglycerophosphate (didodecanoyl, n-C12:0)  (cytosol)
   Genes: RV10_RS09580

36. Lysophospholipase L1 (2-acylglycerophosphotidate, n-C12:0), EC 3.1.1.5
   1-acyl-sn-glycerol 3-phosphate(2-) + H2O => laurate + Glycerol 3-phosphate + H+  (cytosol)
   Genes: RV10_RS02245

37. glycerol-3-phosphate acyltransferase (C14:0), EC 2.3.1.15
   Glycerol 3-phosphate + Myristoyl-ACP (n-C14:0ACP) => 1-tetradecanoyl-sn-glycerol 3-phosphate + acyl carrier protein  (cytosol)
   Genes: RV10_RS12860 and RV10_RS02055

38. 1-tetradecanoyl-sn-glycerol 3-phosphate O-acyltransferase (n-C14:0), EC 2.3.1.51
   1-tetradecanoyl-sn-glycerol 3-phosphate + Myristoyl-ACP (n-C14:0ACP) => acyl carrier protein + 1,2-ditetradecanoyl-sn-glycerol 3-phosphate  (cytosol)
   Genes: RV10_RS00485

39. Lysophospholipase L1 (2-acylglycerophosphotidate, n-C14:0), EC 3.1.1.5
   1-tetradecanoyl-sn-glycerol 3-phosphate + H2O => Glycerol 3-phosphate + H+ + tetradecanoate (n-C14:0)  (cytosol)
   Genes: RV10_RS02245

40. glycerol-3-phosphate acyltransferase (C14:1), EC 2.3.1.15
   Glycerol 3-phosphate + cis-tetradec-7-enoyl-[acyl-carrier protein] (n-C14:1) => 1-tetradec-7-enoyl-sn-glycerol 3-phosphate + acyl carrier protein  (cytosol)
   Genes: RV10_RS02055 and RV10_RS12860

41. 1-tetradec-7-enoyl-sn-glycerol 3-phosphate O-acyltransferase (n-C14:1), EC 2.3.1.51
   1-tetradec-7-enoyl-sn-glycerol 3-phosphate + cis-tetradec-7-enoyl-[acyl-carrier protein] (n-C14:1) => acyl carrier protein + 1,2-ditetradec-7-enoyl-sn-glycerol 3-phosphate  (cytosol)
   Genes: RV10_RS00485

42. CDP-diacylglycerol synthetase (n-C14:1), EC 2.7.7.41
   CTP + H+ + 1,2-ditetradec-7-enoyl-sn-glycerol 3-phosphate => CDP-1,2-ditetradec-7-enoylglycerol + Diphosphate  (cytosol)
   Genes: RV10_RS01600

43. Phosphatidylglycerol synthase (n-C14:1), EC 2.7.8.5
   CDP-1,2-ditetradec-7-enoylglycerol + Glycerol 3-phosphate => CMP + H+ + Phosphatidylglycerophosphate (ditetradec-7-enoyl, n-C14:1)  (cytosol)
   Genes: RV10_RS09580

44. Lysophospholipase L1 (2-acylglycerophosphotidate, n-C14:1), EC 3.1.1.5
   1-tetradec-7-enoyl-sn-glycerol 3-phosphate + H2O => Glycerol 3-phosphate + H+ + tetradecenoate (n-C14:1)  (cytosol)
   Genes: RV10_RS02245

45. glycerol-3-phosphate acyltransferase (C16:0), EC 2.3.1.15
   Glycerol 3-phosphate + Palmitoyl-ACP (n-C16:0ACP) => 1-hexadecanoyl-sn-glycerol 3-phosphate + acyl carrier protein  (cytosol)
   Genes: RV10_RS12860 and RV10_RS02055

46. palmitoyl-1-acylglycerol-3-phosphate O-acyltransferase, EC 2.3.1.51
   1-hexadecanoyl-sn-glycerol 3-phosphate + Palmitoyl-CoA (n-C16:0CoA) => CoA + 1,2-dihexadecanoyl-sn-glycerol 3-phosphate  (cytosol)
   Genes: RV10_RS00485

47. CDP-diacylglycerol synthetase (n-C16:0), EC 2.7.7.41
   CTP + H+ + 1,2-dihexadecanoyl-sn-glycerol 3-phosphate => CDP-1,2-dihexadecanoylglycerol + Diphosphate  (cytosol)
   Genes: RV10_RS01600

48. Phosphatidylglycerol synthase (n-C16:0), EC 2.7.8.5
   CDP-1,2-dihexadecanoylglycerol + Glycerol 3-phosphate => CMP + H+ + Phosphatidylglycerophosphate (dihexadecanoyl, n-C16:0)  (cytosol)
   Genes: RV10_RS09580

49. 1-hexadecanoyl-sn-glycerol 3-phosphate O-acyltransferase (n-C16:0), EC 2.3.1.51
   1-hexadecanoyl-sn-glycerol 3-phosphate + Palmitoyl-ACP (n-C16:0ACP) => acyl carrier protein + 1,2-dihexadecanoyl-sn-glycerol 3-phosphate  (cytosol)
   Genes: RV10_RS00485

50. Lysophospholipase L1 (2-acylglycerophosphotidate, n-C16:0), EC 3.1.1.5
   1-hexadecanoyl-sn-glycerol 3-phosphate + H2O => Glycerol 3-phosphate + H+ + Hexadecanoate (n-C16:0)  (cytosol)
   Genes: RV10_RS02245

51. glycerol-3-phosphate acyltransferase (C16:1), EC 2.3.1.15
   Glycerol 3-phosphate + cis-hexadec-9-enoyl-[acyl-carrier protein] (n-C16:1) => 1-hexadec-9-enoyl-sn-glycerol 3-phosphate + acyl carrier protein  (cytosol)
   Genes: RV10_RS02055 and RV10_RS12860

52. 1-hexadec-7-enoyl-sn-glycerol 3-phosphate O-acyltransferase (n-C16:1), EC 2.3.1.51
   1-hexadec-9-enoyl-sn-glycerol 3-phosphate + cis-hexadec-9-enoyl-[acyl-carrier protein] (n-C16:1) => acyl carrier protein + 1,2-dihexadec-9-enoyl-sn-glycerol 3-phosphate  (cytosol)
   Genes: RV10_RS00485

53. CDP-diacylglycerol synthetase (n-C16:1), EC 2.7.7.41
   CTP + H+ + 1,2-dihexadec-9-enoyl-sn-glycerol 3-phosphate => CDP-1,2-dihexadec-9-enoylglycerol + Diphosphate  (cytosol)
   Genes: RV10_RS01600

54. Phosphatidylglycerol synthase (n-C16:1), EC 2.7.8.5
   CDP-1,2-dihexadec-9-enoylglycerol + Glycerol 3-phosphate => CMP + H+ + Phosphatidylglycerophosphate (dihexadec-9-enoyl, n-C16:1)  (cytosol)
   Genes: RV10_RS09580

55. Lysophospholipase L1 (2-acylglycerophosphotidate, n-C16:1), EC 3.1.1.5
   1-hexadec-9-enoyl-sn-glycerol 3-phosphate + H2O => Glycerol 3-phosphate + H+ + Hexadecenoate (n-C16:1)  (cytosol)
   Genes: RV10_RS02245

56. glycerol-3-phosphate acyltransferase (C18:0), EC 2.3.1.15
   Glycerol 3-phosphate + Octadecanoyl-ACP (n-C18:0ACP) => 1-octadecanoyl-sn-glycerol 3-phosphate + acyl carrier protein  (cytosol)
   Genes: RV10_RS12860 and RV10_RS02055

57. 1-octadecanoyl-sn-glycerol 3-phosphate O-acyltransferase (n-C18:0), EC 2.3.1.51
   1-octadecanoyl-sn-glycerol 3-phosphate + Octadecanoyl-ACP (n-C18:0ACP) => acyl carrier protein + 1,2-dioctadecanoyl-sn-glycerol 3-phosphate  (cytosol)
   Genes: RV10_RS00485

58. Lysophospholipase L1 (2-acylglycerophosphotidate, n-C18:0), EC 3.1.1.5
   1-octadecanoyl-sn-glycerol 3-phosphate + H2O => Glycerol 3-phosphate + H+ + octadecanoate (n-C18:0)  (cytosol)
   Genes: RV10_RS02245

59. glycerol-3-phosphate acyltransferase (C18:1), EC 2.3.1.15
   Glycerol 3-phosphate + cis-octadec-11-enoyl-[acyl-carrier protein] (n-C18:1) => 1-octadec-11-enoyl-sn-glycerol 3-phosphate + acyl carrier protein  (cytosol)
   Genes: RV10_RS02055 and RV10_RS12860

60. 1-octadec-7-enoyl-sn-glycerol 3-phosphate O-acyltransferase (n-C18:1), EC 2.3.1.51
   1-octadec-11-enoyl-sn-glycerol 3-phosphate + cis-octadec-11-enoyl-[acyl-carrier protein] (n-C18:1) => acyl carrier protein + 1,2-dioctadec-11-enoyl-sn-glycerol 3-phosphate  (cytosol)
   Genes: RV10_RS00485

61. CDP-diacylglycerol synthetase (n-C18:1), EC 2.7.7.41
   CTP + H+ + 1,2-dioctadec-11-enoyl-sn-glycerol 3-phosphate => CDP-1,2-dioctadec-11-enoylglycerol + Diphosphate  (cytosol)
   Genes: RV10_RS01600

62. Phosphatidylglycerol synthase (n-C18:1), EC 2.7.8.5
   CDP-1,2-dioctadec-11-enoylglycerol + Glycerol 3-phosphate => CMP + H+ + Phosphatidylglycerophosphate (dioctadec-11-enoyl, n-C18:1)  (cytosol)
   Genes: RV10_RS09580

63. Lysophospholipase L1 (2-acylglycerophosphotidate, n-C18:1), EC 3.1.1.5
   1-octadec-11-enoyl-sn-glycerol 3-phosphate + H2O => Glycerol 3-phosphate + H+ + octadecenoate (n-C18:1)  (cytosol)
   Genes: RV10_RS02245

64. anteisopentadecanoyl-glycerol-3-phosphate O-acyltransferase, EC 2.3.1.15
   fa4coa,Anteiso-C15:0 CoA Anteisopentadecanoyl-CoA + Glycerol 3-phosphate + H+ => 1-anteisopentadecanoyl-sn-glycerol 3-phosphate (12-methyl-tetradecanoyl, anteiso-C15) + CoA  (cytosol)
   Genes: RV10_RS02055 and RV10_RS12860

65. anteisopentadecanoyl-1-acylglycerol-3-phosphate O-acyltransferase, EC 2.3.1.51
   1-anteisopentadecanoyl-sn-glycerol 3-phosphate (12-methyl-tetradecanoyl, anteiso-C15) + fa4coa,Anteiso-C15:0 CoA Anteisopentadecanoyl-CoA => CoA + H+ + 1,2-dianteisopentadecanoyl-sn-glycerol 3-phosphate (12-methyl-tetradecanoyl, anteiso-C15)  (cytosol)
   Genes: RV10_RS00485

66. anteisopentadecanoyl-phosphatidate cytidylyltransferase, EC 2.7.7.41
   CTP + H+ + 1,2-dianteisopentadecanoyl-sn-glycerol 3-phosphate (12-methyl-tetradecanoyl, anteiso-C15) => CDP-1,2-dianteisopentadecanoylglycerol (12-methyl-tetradecanoyl, anteiso-C15) + Diphosphate  (cytosol)
   Genes: RV10_RS01600

67. anteisopentadecanoyl-CDPdiacylglycerolsn-glycerol-3-phosphate 3-phosphatidyltransferase, EC 2.7.8.5
   CDP-1,2-dianteisopentadecanoylglycerol (12-methyl-tetradecanoyl, anteiso-C15) + Glycerol 3-phosphate => CMP + H+ + Phosphatidylglycerophosphate (12-methyl-tetradecanoyl, anteiso-C15)  (cytosol)
   Genes: RV10_RS09580

68. anteisoheptadecanoyl-glycerol-3-phosphate O-acyltransferase, EC 2.3.1.15
   fa12coa,Anteiso-C17:0 CoA Anteisoheptadecanoyl-CoA + Glycerol 3-phosphate => 1-anteisoheptadecanoyl-sn-glycerol 3-phosphate (14-methyl-hexadecanoyl, anteiso-C17) + CoA  (cytosol)
   Genes: RV10_RS12860 and RV10_RS02055

69. anteisoheptadecanoyl-1-acylglycerol-3-phosphate O-acyltransferase, EC 2.3.1.51
   1-anteisoheptadecanoyl-sn-glycerol 3-phosphate (14-methyl-hexadecanoyl, anteiso-C17) + fa12coa,Anteiso-C17:0 CoA Anteisoheptadecanoyl-CoA => CoA + 1,2-dianteisoheptadecanoyl-sn-glycerol 3-phosphate (14-methyl-hexadecanoyl, anteiso-C17)  (cytosol)
   Genes: RV10_RS00485

70. anteisoheptadecanoyl-phosphatidate cytidylyltransferase, EC 2.7.7.41
   CTP + H+ + 1,2-dianteisoheptadecanoyl-sn-glycerol 3-phosphate (14-methyl-hexadecanoyl, anteiso-C17) => CDP-1,2-dianteisoheptadecanoylglycerol (14-methyl-hexadecanoyl, anteiso-C17) + Diphosphate  (cytosol)
   Genes: RV10_RS01600

71. anteisoheptadecanoyl-CDPdiacylglycerolsn-glycerol-3-phosphate 3-phosphatidyltransferase, EC 2.7.8.5
   CDP-1,2-dianteisoheptadecanoylglycerol (14-methyl-hexadecanoyl, anteiso-C17) + Glycerol 3-phosphate => CMP + H+ + Phosphatidylglycerophosphate (14-methyl-hexadecanoyl, anteiso-C17)  (cytosol)
   Genes: RV10_RS09580

72. anteisoheptadecanoyl-Phosphatidylglycerophosphate phosphohydrolase, EC 3.1.3.27
   H2O + Phosphatidylglycerophosphate (14-methyl-hexadecanoyl, anteiso-C17) => Phosphatidylglycerol (14-methyl-hexadecanoyl, anteiso-C17) + phosphate  (cytosol)

73. anteisoheptadecanoyl-CDPdiacylglycerol-serine O-phosphatidyltransferase, EC 2.7.8.8
   CDP-1,2-dianteisoheptadecanoylglycerol (14-methyl-hexadecanoyl, anteiso-C17) + L-serine => CMP + H+ + Phosphatidylserine (14-methyl-hexadecanoyl, anteiso-C17)  (cytosol)

74. anteisoheptadecanoyl-phosphatidylserine decarboxylase, EC 4.1.1.65
   H+ + Phosphatidylserine (14-methyl-hexadecanoyl, anteiso-C17) => CO2 + Phosphatidylethanolamine (14-methyl-hexadecanoyl, anteiso-C17)  (cytosol)

75. anteisoheptadecanoyl-phosphatidic acid phosphatase, EC 3.1.3.4
   H2O + 1,2-dianteisoheptadecanoyl-sn-glycerol 3-phosphate (14-methyl-hexadecanoyl, anteiso-C17) => 1,2-Dianteisoheptadecanoyl-sn-glycerol + phosphate  (cytosol)

76. anteisoheptadecanoyl-UDP-glucosyltransferase (monoglucosyl)
   1,2-Dianteisoheptadecanoyl-sn-glycerol + UDPglucose <=> H+ + Monoglucosyl-1,2 dianteisoheptadecanoylglycerol + UDP  (cytosol)

77. anteisoheptadecanoyl-UDP-glucosyltransferase (diglucosyl)
   Monoglucosyl-1,2 dianteisoheptadecanoylglycerol + UDPglucose <=> Diglucosyl-1,2 dianteisoheptadecanoylglycerol + H+ + UDP  (cytosol)

78. anteisoheptadecanoyl-Diacylglycerol kinase, EC 2.7.1.107
   1,2-Dianteisoheptadecanoyl-sn-glycerol + ATP => ADP + H+ + 1,2-dianteisoheptadecanoyl-sn-glycerol 3-phosphate (14-methyl-hexadecanoyl, anteiso-C17)  (cytosol)
   Genes: RV10_RS05255

79. isotetradecanoyl-glycerol-3-phosphate O-acyltransferase, EC 2.3.1.15
   Glycerol 3-phosphate + H+ + fa1coa,Iso-C14:0 CoA Isotetradecanoyl-CoA => 1-isotetradecanoyl-sn-glycerol 3-phosphate (12-methyl-tridecanoyl, iso-C14) + CoA  (cytosol)
   Genes: RV10_RS02055 and RV10_RS12860

80. isotetradecanoyl-1-acylglycerol-3-phosphate O-acyltransferase, EC 2.3.1.51
   1-isotetradecanoyl-sn-glycerol 3-phosphate (12-methyl-tridecanoyl, iso-C14) + fa1coa,Iso-C14:0 CoA Isotetradecanoyl-CoA => CoA + H+ + 1,2-diisotetradecanoyl-sn-glycerol 3-phosphate (12-methyl-tridecanoyl, iso-C14)  (cytosol)
   Genes: RV10_RS00485

81. isotetradecanoyl-phosphatidate cytidylyltransferase, EC 2.7.7.41
   CTP + H+ + 1,2-diisotetradecanoyl-sn-glycerol 3-phosphate (12-methyl-tridecanoyl, iso-C14) => CDP-1,2-diisotetradecanoylglycerol (12-methyl-tridecanoyl, iso-C14) + Diphosphate  (cytosol)
   Genes: RV10_RS01600

82. isotetradecanoyl-CDPdiacylglycerolsn-glycerol-3-phosphate 3-phosphatidyltransferase, EC 2.7.8.5
   CDP-1,2-diisotetradecanoylglycerol (12-methyl-tridecanoyl, iso-C14) + Glycerol 3-phosphate => CMP + H+ + Phosphatidylglycerophosphate (12-methyltridecanoyl, iso-C14)  (cytosol)
   Genes: RV10_RS09580

83. isopentadecanoyl-glycerol-3-phosphate O-acyltransferase, EC 2.3.1.15
   Glycerol 3-phosphate + H+ + fa3coa,Iso-C15:0 CoA Isopentadecanoyl-CoA => 1-isopentadecanoyl-sn-glycerol 3-phosphate (13-methyl-tetradecanoyl, iso-C15) + CoA  (cytosol)
   Genes: RV10_RS12860 and RV10_RS02055

84. isopentadecanoyl-1-acylglycerol-3-phosphate O-acyltransferase, EC 2.3.1.51
   1-isopentadecanoyl-sn-glycerol 3-phosphate (13-methyl-tetradecanoyl, iso-C15) + fa3coa,Iso-C15:0 CoA Isopentadecanoyl-CoA => CoA + H+ + 1,2-diisopentadecanoyl-sn-glycerol 3-phosphate (13-methyl-tetradecanoyl, iso-C15)  (cytosol)
   Genes: RV10_RS00485

85. isopentadecanoyl-phosphatidate cytidylyltransferase, EC 2.7.7.41
   CTP + H+ + 1,2-diisopentadecanoyl-sn-glycerol 3-phosphate (13-methyl-tetradecanoyl, iso-C15) => CDP-1,2-diisopentadecanoylglycerol (13-methyl-tetradecanoyl, iso-C15) + Diphosphate  (cytosol)
   Genes: RV10_RS01600

86. isopentadecanoyl-CDPdiacylglycerolsn-glycerol-3-phosphate 3-phosphatidyltransferase, EC 2.7.8.5
   CDP-1,2-diisopentadecanoylglycerol (13-methyl-tetradecanoyl, iso-C15) + Glycerol 3-phosphate => CMP + H+ + Phosphatidylglycerophosphate (13-methyltetradecanoyl, iso-C15)  (cytosol)
   Genes: RV10_RS09580

87. isohexadecanoyl-glycerol-3-phosphate O-acyltransferase, EC 2.3.1.15
   Glycerol 3-phosphate + H+ + fa6coa,Iso-C16:0 CoA Isohexadecanoyl-CoA => 1-isohexadecanoyl-sn-glycerol 3-phosphate (14-methyl-pentadecanoyl, iso-C16) + CoA  (cytosol)
   Genes: RV10_RS12860 and RV10_RS02055

88. isohexadecanoyl-1-acylglycerol-3-phosphate O-acyltransferase, EC 2.3.1.51
   1-isohexadecanoyl-sn-glycerol 3-phosphate (14-methyl-pentadecanoyl, iso-C16) + fa6coa,Iso-C16:0 CoA Isohexadecanoyl-CoA => CoA + H+ + 1,2-diisohexadecanoyl-sn-glycerol 3-phosphate (14-methyl-pentadecanoyl, iso-C16)  (cytosol)
   Genes: RV10_RS00485

89. isohexadecanoyl-phosphatidate cytidylyltransferase, EC 2.7.7.41
   CTP + H+ + 1,2-diisohexadecanoyl-sn-glycerol 3-phosphate (14-methyl-pentadecanoyl, iso-C16) => CDP-1,2-diisohexadecanoylglycerol (14-methyl-pentadecanoyl, iso-C16) + Diphosphate  (cytosol)
   Genes: RV10_RS01600

90. isohexadecanoyl-CDPdiacylglycerolsn-glycerol-3-phosphate 3-phosphatidyltransferase, EC 2.7.8.5
   CDP-1,2-diisohexadecanoylglycerol (14-methyl-pentadecanoyl, iso-C16) + Glycerol 3-phosphate => CMP + H+ + Phosphatidylglycerophosphate (14-methylpentadecanoyl, iso-C16)  (cytosol)
   Genes: RV10_RS09580

91. isoheptadecanoyl-glycerol-3-phosphate O-acyltransferase, EC 2.3.1.15
   Glycerol 3-phosphate + fa11coa, Iso-C17:0 CoA Isoheptadecanoyl-CoA => 1-isoheptadecanoyl-sn-glycerol 3-phosphate (15-methyl-hexadecanoyl, iso-C17) + CoA  (cytosol)
   Genes: RV10_RS02055 and RV10_RS12860

92. isoheptadecanoyl-1-acylglycerol-3-phosphate O-acyltransferase, EC 2.3.1.51
   1-isoheptadecanoyl-sn-glycerol 3-phosphate (15-methyl-hexadecanoyl, iso-C17) + fa11coa, Iso-C17:0 CoA Isoheptadecanoyl-CoA => CoA + 1,2-diisoheptadecanoyl-sn-glycerol 3-phosphate (15-methyl-hexadecanoyl, iso-C17)  (cytosol)
   Genes: RV10_RS00485

93. isoheptadecanoyl-phosphatidate cytidylyltransferase, EC 2.7.7.41
   CTP + H+ + 1,2-diisoheptadecanoyl-sn-glycerol 3-phosphate (15-methyl-hexadecanoyl, iso-C17) => CDP-1,2-diisoheptadecanoylglycerol (15-methyl-hexadecanoyl, iso-C17) + Diphosphate  (cytosol)
   Genes: RV10_RS01600

94. isoheptadecanoyl-CDPdiacylglycerolsn-glycerol-3-phosphate 3-phosphatidyltransferase, EC 2.7.8.5
   CDP-1,2-diisoheptadecanoylglycerol (15-methyl-hexadecanoyl, iso-C17) + Glycerol 3-phosphate => CMP + H+ + Phosphatidylglycerophosphate (15-methyl-hexadecanoyl, iso-C17)  (cytosol)
   Genes: RV10_RS09580

95. isoheptadecanoyl-Phosphatidylglycerophosphate phosphohydrolase, EC 3.1.3.27
   H2O + Phosphatidylglycerophosphate (15-methyl-hexadecanoyl, iso-C17) => Phosphatidylglycerol (15-methyl-hexadecanoyl, iso-C17) + phosphate  (cytosol)

96. isoheptadecanoyl-CDPdiacylglycerol-serine O-phosphatidyltransferase, EC 2.7.8.8
   CDP-1,2-diisoheptadecanoylglycerol (15-methyl-hexadecanoyl, iso-C17) + L-serine => CMP + H+ + Phosphatidylserine (15-methyl-hexadecanoyl, iso-C17)  (cytosol)

97. isoheptadecanoyl-phosphatidylserine decarboxylase, EC 4.1.1.65
   H+ + Phosphatidylserine (15-methyl-hexadecanoyl, iso-C17) => CO2 + Phosphatidylethanolamine (15-methyl-hexadecanoyl, iso-C17)  (cytosol)

98. isoheptadecanoyl-phosphatidic acid phosphatase, EC 3.1.3.4
   H2O + 1,2-diisoheptadecanoyl-sn-glycerol 3-phosphate (15-methyl-hexadecanoyl, iso-C17) => 1,2-Diisoheptadecanoyl-sn-glycerol + phosphate  (cytosol)

99. isoheptadecanoyl-Diacylglycerol kinase, EC 2.7.1.107
   1,2-Diisoheptadecanoyl-sn-glycerol + ATP => ADP + H+ + 1,2-diisoheptadecanoyl-sn-glycerol 3-phosphate (15-methyl-hexadecanoyl, iso-C17)  (cytosol)
   Genes: RV10_RS05255

100. glycerol-3-phosphate cytidylyltransferase, EC 2.7.7.39
   CTP + Glycerol 3-phosphate + H+ => CDPglycerol + Diphosphate  (cytosol)

101. Glycerol-3-Phosphate Dehydrogenase (NAD), EC 1.1.1.94
   Glycerol 3-phosphate + NAD+ <=> Dihydroxyacetone phosphate + H+ + NADH  (cytosol)
   Genes: RV10_RS05090

102. glycerol-3-phosphate dehydrogenase (NADP), EC 1.1.1.94
   Glycerol 3-phosphate + NADP+ => Dihydroxyacetone phosphate + H+ + NADPH  (cytosol)
   Genes: RV10_RS05090

103. glycerol 3 phosphate oxidase, EC 1.1.3.21
   Glycerol 3-phosphate + O2 => Dihydroxyacetone phosphate + Hydrogen peroxide  (cytosol)
   Genes: RV10_RS05485

104. Phosphatidylserine syntase (n-C18:0), EC 2.7.8.8
   CDP-1,2-dioctadecanoylglycerol + L-serine => CMP + H+ + phosphatidylserine (dioctadecanoyl, n-C18:0)  (cytosol)

105. Phosphatidylserine decarboxylase (n-C18:0), EC 4.1.1.65
   H+ + phosphatidylserine (dioctadecanoyl, n-C18:0) => CO2 + phosphatidylethanolamine (dioctadecanoyl, n-C18:0)  (cytosol)

106. apolipoprotein N acyl transferase, EC 2.3.1.-
   Acetyl-CoA + H2O + 2,3,4,5-Tetrahydrodipicolinate <=> N Acetyl L 2 amino 6 oxopimelate + CoA  (cytosol)
   Genes: RV10_RS20490

107. diacylglycerol kinase (n-C12:0), EC 2.7.1.107
   1,2-Diacyl-sn-glycerol (didodecanoyl, n-C12:0) + ATP => ADP + H+ + 1,2-didodecanoyl-sn-glycerol 3-phosphate  (cytosol)
   Genes: RV10_RS05255

108. diacylglycerol kinase (n-C14:0), EC 2.7.1.107
   1,2-Diacyl-sn-glycerol (ditetradecanoyl, n-C14:0) + ATP => ADP + H+ + 1,2-ditetradecanoyl-sn-glycerol 3-phosphate  (cytosol)
   Genes: RV10_RS05255

109. diacylglycerol kinase (n-C14:1), EC 2.7.1.107
   1,2-Diacyl-sn-glycerol (ditetradec-7-enoyl, n-C14:1) + ATP => ADP + H+ + 1,2-ditetradec-7-enoyl-sn-glycerol 3-phosphate  (cytosol)
   Genes: RV10_RS05255

110. diacylglycerol kinase (n-C16:0), EC 2.7.1.107
   1,2-Diacyl-sn-glycerol (dihexadecanoyl, n-C16:0) + ATP => ADP + H+ + 1,2-dihexadecanoyl-sn-glycerol 3-phosphate  (cytosol)
   Genes: RV10_RS05255

111. diacylglycerol kinase (n-C16:1), EC 2.7.1.107
   1,2-Diacyl-sn-glycerol (dihexadec-9-enoyl, n-C16:1) + ATP => ADP + H+ + 1,2-dihexadec-9-enoyl-sn-glycerol 3-phosphate  (cytosol)
   Genes: RV10_RS05255

112. diacylglycerol kinase (n-C18:0), EC 2.7.1.107
   1,2-Diacyl-sn-glycerol (dioctadecanoyl, n-C18:0) + ATP => ADP + H+ + 1,2-dioctadecanoyl-sn-glycerol 3-phosphate  (cytosol)
   Genes: RV10_RS05255

113. diacylglycerol kinase (n-C18:1), EC 2.7.1.107
   1,2-Diacyl-sn-glycerol (dioctadec-11-enoyl, n-C18:1) + ATP => ADP + H+ + 1,2-dioctadec-11-enoyl-sn-glycerol 3-phosphate  (cytosol)
   Genes: RV10_RS05255

114. Glycerophosphodiester Phosphodiesterase (Glycerophosphocholine), EC 3.1.4.2, 3.1.4.46
   sn-Glycero-3-phosphocholine + H2O => Choline + Glycerol 3-phosphate + H+  (cytosol)
   Genes: RV10_RS05660 or RV10_RS12225 or RV10_RS02520 or RV10_RS21855

115. anteisopentadecanoyl-Diacylglycerol kinase, EC 2.7.1.107
   1,2-Dianteisopentadecanoyl-sn-glycerol + ATP => ADP + H+ + 1,2-dianteisopentadecanoyl-sn-glycerol 3-phosphate (12-methyl-tetradecanoyl, anteiso-C15)  (cytosol)
   Genes: RV10_RS05255

116. isohexadecanoyl-Diacylglycerol kinase, EC 2.7.1.107
   1,2-Diisohexadecanoyl-sn-glycerol + ATP => ADP + H+ + 1,2-diisohexadecanoyl-sn-glycerol 3-phosphate (14-methyl-pentadecanoyl, iso-C16)  (cytosol)
   Genes: RV10_RS05255

117. isopentadecanoyl-Diacylglycerol kinase, EC 2.7.1.107
   1,2-Diisopentadecanoyl-sn-glycerol + ATP => ADP + H+ + 1,2-diisopentadecanoyl-sn-glycerol 3-phosphate (13-methyl-tetradecanoyl, iso-C15)  (cytosol)
   Genes: RV10_RS05255

118. isotetradecanoyl-Diacylglycerol kinase, EC 2.7.1.107
   1,2-Diisotetradecanoyl-sn-glycerol + ATP => ADP + H+ + 1,2-diisotetradecanoyl-sn-glycerol 3-phosphate (12-methyl-tridecanoyl, iso-C14)  (cytosol)
   Genes: RV10_RS05255

119. Lysophospholipase L1 (2-acylglycerophosphoethanolamine, n-C12:0), EC 3.1.1.5
   1-Acyl-sn-glycero-3-phosphoethanolamine (n-C12:0) + H2O => laurate + sn-Glycero-3-phosphoethanolamine + H+  (cytosol)
   Genes: RV10_RS02245

120. Glycerophosphodiester phosphodiesterase (Glycerophosphoethanolamine), EC 3.1.4.46
   sn-Glycero-3-phosphoethanolamine + H2O => Ethanolamine + Glycerol 3-phosphate + H+  (cytosol)
   Genes: RV10_RS05660 or RV10_RS12225 or RV10_RS02520 or RV10_RS21855

121. Lysophospholipase L1 (2-acylglycerophosphoethanolamine, n-C14:0), EC 3.1.1.5
   1-Acyl-sn-glycero-3-phosphoethanolamine (n-C14:0) + H2O => sn-Glycero-3-phosphoethanolamine + H+ + tetradecanoate (n-C14:0)  (cytosol)
   Genes: RV10_RS02245

122. Lysophospholipase L1 (2-acylglycerophosphoethanolamine, n-C14:1), EC 3.1.1.5
   1-Acyl-sn-glycero-3-phosphoethanolamine (n-C14:1) + H2O => sn-Glycero-3-phosphoethanolamine + H+ + tetradecenoate (n-C14:1)  (cytosol)
   Genes: RV10_RS02245

123. Lysophospholipase L1 (2-acylglycerophosphoethanolamine, n-C16:0), EC 3.1.1.5
   1-Acyl-sn-glycero-3-phosphoethanolamine (n-C16:0) + H2O => sn-Glycero-3-phosphoethanolamine + H+ + Hexadecanoate (n-C16:0)  (cytosol)
   Genes: RV10_RS02245

124. Lysophospholipase L1 (2-acylglycerophosphoethanolamine, n-C16:1), EC 3.1.1.5
   1-Acyl-sn-glycero-3-phosphoethanolamine (n-C16:1) + H2O => sn-Glycero-3-phosphoethanolamine + H+ + Hexadecenoate (n-C16:1)  (cytosol)
   Genes: RV10_RS02245

125. Lysophospholipase L1 (2-acylglycerophosphoethanolamine, n-C18:0), EC 3.1.1.5
   1-Acyl-sn-glycero-3-phosphoethanolamine (n-C18:0) + H2O => sn-Glycero-3-phosphoethanolamine + H+ + octadecanoate (n-C18:0)  (cytosol)
   Genes: RV10_RS02245

126. Lysophospholipase L1 (2-acylglycerophosphoethanolamine, n-C18:1), EC 3.1.1.5
   1-Acyl-sn-glycero-3-phosphoethanolamine (n-C18:1) + H2O => sn-Glycero-3-phosphoethanolamine + H+ + octadecenoate (n-C18:1)  (cytosol)
   Genes: RV10_RS02245

127. Lysophospholipase L1 (2-acylglycerophosphoglycerol, n-C12:0), EC 3.1.1.5
   1-Acyl-sn-glycero-3-phosphoglycerol (n-C12:0) + H2O => laurate + Glycerophosphoglycerol + H+  (cytosol)
   Genes: RV10_RS02245

128. Glycerophosphodiester phosphodiesterase (Glycerophosphoglycerol), EC 3.1.4.46
   Glycerophosphoglycerol + H2O => Glycerol 3-phosphate + Glycerol + H+  (cytosol)
   Genes: RV10_RS12225 or RV10_RS02520 or RV10_RS05660 or RV10_RS21855

129. Lysophospholipase L1 (2-acylglycerophosphoglycerol, n-C14:0), EC 3.1.1.5
   1-Acyl-sn-glycero-3-phosphoglycerol (n-C14:0) + H2O => Glycerophosphoglycerol + H+ + tetradecanoate (n-C14:0)  (cytosol)
   Genes: RV10_RS02245

130. Lysophospholipase L1 (2-acylglycerophosphoglycerol, n-C14:1), EC 3.1.1.5
   1-Acyl-sn-glycero-3-phosphoglycerol (n-C14:1) + H2O => Glycerophosphoglycerol + H+ + tetradecenoate (n-C14:1)  (cytosol)
   Genes: RV10_RS02245

131. Lysophospholipase L1 (2-acylglycerophosphoglycerol, n-C16:0), EC 3.1.1.5
   1-Acyl-sn-glycero-3-phosphoglycerol (n-C16:0) + H2O => Glycerophosphoglycerol + H+ + Hexadecanoate (n-C16:0)  (cytosol)
   Genes: RV10_RS02245

132. Lysophospholipase L1 (2-acylglycerophosphoglycerol, n-C16:1), EC 3.1.1.5
   1-Acyl-sn-glycero-3-phosphoglycerol (n-C16:1) + H2O => Glycerophosphoglycerol + H+ + Hexadecenoate (n-C16:1)  (cytosol)
   Genes: RV10_RS02245

133. Lysophospholipase L1 (2-acylglycerophosphoglycerol, n-C18:0), EC 3.1.1.5
   1-Acyl-sn-glycero-3-phosphoglycerol (n-C18:0) + H2O => Glycerophosphoglycerol + H+ + octadecanoate (n-C18:0)  (cytosol)
   Genes: RV10_RS02245

134. Lysophospholipase L1 (2-acylglycerophosphoglycerol, n-C18:1), EC 3.1.1.5
   1-Acyl-sn-glycero-3-phosphoglycerol (n-C18:1) + H2O => Glycerophosphoglycerol + H+ + octadecenoate (n-C18:1)  (cytosol)
   Genes: RV10_RS02245

135. Lysophospholipase L2 (2-acylglycerophosphotidate, n-C12:0), EC 3.1.1.5
   2-dodecanoyl-sn-glycerol 3-phosphate + H2O => laurate + Glycerol 3-phosphate + 2 H+  (cytosol)
   Genes: RV10_RS02245

136. Lysophospholipase L2 (2-acylglycerophosphotidate, n-C14:0), EC 3.1.1.5
   2-tetradecanoyl-sn-glycerol 3-phosphate + H2O => Glycerol 3-phosphate + 2 H+ + tetradecanoate (n-C14:0)  (cytosol)
   Genes: RV10_RS02245

137. Lysophospholipase L2 (2-acylglycerophosphotidate, n-C14:1), EC 3.1.1.5
   2-tetradec-7-enoyl-sn-glycerol 3-phosphate + H2O => Glycerol 3-phosphate + 2 H+ + tetradecenoate (n-C14:1)  (cytosol)
   Genes: RV10_RS02245

138. Lysophospholipase L2 (2-acylglycerophosphotidate, n-C16:0), EC 3.1.1.5
   2-hexadecanoyl-sn-glycerol 3-phosphate + H2O => Glycerol 3-phosphate + 2 H+ + Hexadecanoate (n-C16:0)  (cytosol)
   Genes: RV10_RS02245

139. Lysophospholipase L2 (2-acylglycerophosphotidate, n-C16:1), EC 3.1.1.5
   2-hexadec-9-enoyl-sn-glycerol 3-phosphate + H2O => Glycerol 3-phosphate + 2 H+ + Hexadecenoate (n-C16:1)  (cytosol)
   Genes: RV10_RS02245

140. Lysophospholipase L2 (2-acylglycerophosphotidate, n-C18:0), EC 3.1.1.5
   2-octadecanoyl-sn-glycerol 3-phosphate + H2O => Glycerol 3-phosphate + 2 H+ + octadecanoate (n-C18:0)  (cytosol)
   Genes: RV10_RS02245

141. Lysophospholipase L2 (2-acylglycerophosphotidate, n-C18:1), EC 3.1.1.5
   2-octadec-11-enoyl-sn-glycerol 3-phosphate + H2O => Glycerol 3-phosphate + 2 H+ + octadecenoate (n-C18:1)  (cytosol)
   Genes: RV10_RS02245

142. Lysophospholipase L2 (2-acylglycerophosphoethanolamine, n-C12:0), EC 3.1.1.5
   2-Acyl-sn-glycero-3-phosphoethanolamine (n-C12:0) + H2O => laurate + sn-Glycero-3-phosphoethanolamine + H+  (cytosol)
   Genes: RV10_RS02245

143. Lysophospholipase L2 (2-acylglycerophosphoethanolamine, n-C14:0), EC 3.1.1.5
   2-Acyl-sn-glycero-3-phosphoethanolamine (n-C14:0) + H2O => sn-Glycero-3-phosphoethanolamine + H+ + tetradecanoate (n-C14:0)  (cytosol)
   Genes: RV10_RS02245

144. Lysophospholipase L2 (2-acylglycerophosphoethanolamine, n-C14:1), EC 3.1.1.5
   2-Acyl-sn-glycero-3-phosphoethanolamine (n-C14:1) + H2O => sn-Glycero-3-phosphoethanolamine + H+ + tetradecenoate (n-C14:1)  (cytosol)
   Genes: RV10_RS02245

145. Lysophospholipase L2 (2-acylglycerophosphoethanolamine, n-C16:0), EC 3.1.1.5
   2-Acyl-sn-glycero-3-phosphoethanolamine (n-C16:0) + H2O => sn-Glycero-3-phosphoethanolamine + H+ + Hexadecanoate (n-C16:0)  (cytosol)
   Genes: RV10_RS02245

146. Lysophospholipase L2 (2-acylglycerophosphoethanolamine, n-C16:1), EC 3.1.1.5
   2-Acyl-sn-glycero-3-phosphoethanolamine (n-C16:1) + H2O => sn-Glycero-3-phosphoethanolamine + H+ + Hexadecenoate (n-C16:1)  (cytosol)
   Genes: RV10_RS02245

147. Lysophospholipase L2 (2-acylglycerophosphoethanolamine, n-C18:0), EC 3.1.1.5
   2-Acyl-sn-glycero-3-phosphoethanolamine (n-C18:0) + H2O => sn-Glycero-3-phosphoethanolamine + H+ + octadecanoate (n-C18:0)  (cytosol)
   Genes: RV10_RS02245

148. Lysophospholipase L2 (2-acylglycerophosphoethanolamine, n-C18:1), EC 3.1.1.5
   2-Acyl-sn-glycero-3-phosphoethanolamine (n-C18:1) + H2O => sn-Glycero-3-phosphoethanolamine + H+ + octadecenoate (n-C18:1)  (cytosol)
   Genes: RV10_RS02245

149. Lysophospholipase L2 (2-acylglycerophosphoglycerol, n-C12:0), EC 3.1.1.5
   2-Acyl-sn-glycero-3-phosphoglycerol (n-C12:0) + H2O => laurate + Glycerophosphoglycerol + H+  (cytosol)
   Genes: RV10_RS02245

150. Lysophospholipase L2 (2-acylglycerophosphoglycerol, n-C14:0), EC 3.1.1.5
   2-Acyl-sn-glycero-3-phosphoglycerol (n-C14:0) + H2O => Glycerophosphoglycerol + H+ + tetradecanoate (n-C14:0)  (cytosol)
   Genes: RV10_RS02245

151. Lysophospholipase L2 (2-acylglycerophosphoglycerol, n-C14:1), EC 3.1.1.5
   2-Acyl-sn-glycero-3-phosphoglycerol (n-C14:1) + H2O => Glycerophosphoglycerol + H+ + tetradecenoate (n-C14:1)  (cytosol)
   Genes: RV10_RS02245

152. Lysophospholipase L2 (2-acylglycerophosphoglycerol, n-C16:0), EC 3.1.1.5
   2-Acyl-sn-glycero-3-phosphoglycerol (n-C16:0) + H2O => Glycerophosphoglycerol + H+ + Hexadecanoate (n-C16:0)  (cytosol)
   Genes: RV10_RS02245

153. Lysophospholipase L2 (2-acylglycerophosphoglycerol, n-C16:1), EC 3.1.1.5
   2-Acyl-sn-glycero-3-phosphoglycerol (n-C16:1) + H2O => Glycerophosphoglycerol + H+ + Hexadecenoate (n-C16:1)  (cytosol)
   Genes: RV10_RS02245

154. Lysophospholipase L2 (2-acylglycerophosphoglycerol, n-C18:0), EC 3.1.1.5
   2-Acyl-sn-glycero-3-phosphoglycerol (n-C18:0) + H2O => Glycerophosphoglycerol + H+ + octadecanoate (n-C18:0)  (cytosol)
   Genes: RV10_RS02245

155. Lysophospholipase L2 (2-acylglycerophosphoglycerol, n-C18:1), EC 3.1.1.5
   2-Acyl-sn-glycero-3-phosphoglycerol (n-C18:1) + H2O => Glycerophosphoglycerol + H+ + octadecenoate (n-C18:1)  (cytosol)
   Genes: RV10_RS02245

Genes: RV10_RS03775, RV10_RS01215, RV10_RS00485, RV10_RS20490, RV10_RS05025, RV10_RS03865, RV10_RS05255, RV10_RS01600, RV10_RS02055, RV10_RS12860, RV10_RS05090, RV10_RS05485, RV10_RS23245, RV10_RS08825, RV10_RS20100, RV10_RS20545, RV10_RS09255, RV10_RS19650, RV10_RS05480, RV10_RS20500, RV10_RS10555, RV10_RS05660, RV10_RS12225, RV10_RS02520, RV10_RS21855, RV10_RS02245, RV10_RS09580